Methionine and cysteine metabolism in Salmonella enterica subsp enterica serovar Typhimurium str T000240
Subsystem of AGORA2 Salmonella enterica subsp enterica serovar Typhimurium str T000240, a genome-scale metabolic model of Salmonella enterica subsp enterica serovar Typhimurium str T000240, version 2.01. It holds 29 reactions and 37 genes.

reaction | equation | compartment | EC | gene rule | PMID
5MTHCYST: Methyltransferase | 5 Methyltetrahydropteroyltri L glutamate + S-Adenosyl-L-homocysteine + H+ ⇌ S-Adenosyl-L-methionine + Tetrahydropteroyltri L glutamate | cytosol | 2.1.1.- | WP_000154192.1 or AX02_RS00455 | -
AMTH3A3CPT: S-adenosyl-L-methionine:S-adenosyl-L-methionine 3-amino-3-carboxypropyltransferase | 3 S-Adenosyl-L-methionine ⇌ 3 5-Methylthioadenosine + 4 H+ + Nicotianamine | cytosol | - | AX02_RS16965 or WP_000987846.1 | -
AHC: Adenosylhomocysteinase | S-Adenosyl-L-homocysteine + H2O ⇌ Adenosine + L-homocysteine | cytosol | 3.3.1.1 | WP_001007166.1 | -
CYSTS: Cystathionine Beta-Synthase | L-homocysteine + L-serine → L-cystathionine + H2O | cytosol | 4.2.1.22 | 718274.8.2536_5.peg | -
CYSTL: cystathionine b-lyase | L-cystathionine + H2O → L-homocysteine + Ammonium + Pyruvate | cytosol | 4.4.1.8 | WP_000130262.1 or AX02_RS20925 | -
METS: Methionine Synthase | 5-Methyltetrahydrofolate + L-homocysteine → H+ + L-methionine + 5,6,7,8-Tetrahydrofolate | cytosol | 2.1.1.13 | 718274.8.4490.peg | -
METAT: Methionine Adenosyltransferase | ATP + H2O + L-methionine → S-Adenosyl-L-methionine + phosphate + Diphosphate | cytosol | 2.5.1.6 | AX02_RS20550 | -
METGL: methionine g lyase | H2O + L-methionine → 2-Oxobutanoate + Methanethiol + Ammonium | cytosol | 4.4.1.11 | AX02_RS14110 | -
SHSL4r: O-succinylhomoserine lyase (elimination), reversible | H2O + O-Succinyl-L-homoserine ⇌ 2-Oxobutanoate + H+ + Ammonium + Succinate | cytosol | 4.2.99.9 | AX02_RS01150 or WP_000197217.1 or AX02_RS23390 | -
SHSL1r: O-succinylhomoserine lyase reversible | L-cysteine + O-Succinyl-L-homoserine ⇌ L-cystathionine + H+ + Succinate | cytosol | 4.2.99.9 | WP_000197217.1 or AX02_RS01150 or AX02_RS23390 | -
METML: L-methionine methanethiol-lyase | L-methionine ⇌ 2-Aminobut-2-enoate + Methanethiol | cytosol | - | AX02_RS14110 | -
METSOXR1r: L-methionine-S-oxide reductase, reversible | L-Methionine Sulfoxide + Reduced thioredoxin ⇌ H2O + L-methionine + Oxidized thioredoxin | cytosol | 1.8.4.13, 1.8.4.14 | AX02_RS02755 | -
CYSS3r: cysteine synthase (Thiosulfate) | O-Acetyl-L-serine + Reduced thioredoxin + thiosulfate(2-) ⇌ Acetate + L-cysteine + H+ + Sulfite + Oxidized thioredoxin | cytosol | 2.5.1.47 | AX02_RS16965 or WP_000987846.1 | -
CYSDS: Cysteine Desulfhydrase | L-cysteine + H2O → Hydrogen sulfide + Ammonium + Pyruvate | cytosol | 4.4.1.1 | WP_000130262.1 or AX02_RS20925 | -
CYSS: cysteine synthase | O-Acetyl-L-serine + Hydrogen sulfide → Acetate + L-cysteine + H+ | cytosol | 2.5.1.47 | 718274.8.2536_5.peg | -
CYSTA: Cysteine Transaminase | 2-Oxoglutarate + L-cysteine ⇌ L-glutamate + 3-mercaptopyruvate | cytosol | 2.6.1.1, 2.6.1.3 | WP_000612078.1 | -
UNK3: 2-keto-4-methylthiobutyrate transamination | 2-keto-4-methylthiobutyrate + L-glutamate → 2-Oxoglutarate + L-methionine | cytosol | 2.6.1.5, 2.6.1.57 | AX02_RS06970 | -
HMR_6515: 3-Mercaptopyruvate:Cyanide Sulfurtransferase | 3-mercaptopyruvate + Sulfite → Pyruvate + thiosulfate(2-) | cytosol | 2.8.1.2 | WP_000090729.1 or AX02_RS07985 | -
SLBSL: 3-sulfolactate bisulfite-lyase | 3-Sulfolactate ⇌ H+ + Pyruvate + Sulfite | cytosol | - | AX02_RS11280 or WP_001673714.1 or WP_001237787.1 | -
MCLOR: 3-Mercaptolactate:NAD+ Oxidoreductase | 3-Mercaptolactate + NAD+ ⇌ H+ + 3-mercaptopyruvate + NADH | cytosol | 1.1.1.27 | AX02_RS23770 | -
MCPST: 3-Mercaptopyruvate Sulfurtransferase | hydrogen cyanide + 3-mercaptopyruvate → H+ + Pyruvate + thiocyanate | cytosol | 2.8.1.2 | AX02_RS07985 or WP_000090729.1 | -
METB1: O-Acetyl-L-homoserine succinate-lyase (adding cysteine) | O-Acetyl-L-homoserine + L-cysteine → Acetate + L-cystathionine + H+ | cytosol | 2.5.1.48 | 718274.8.4410.peg | -
MTHPTGHM: 5 methyltetrahydropteroyltriglutamate homocysteine S methyltransferase | 5 Methyltetrahydropteroyltri L glutamate + L-homocysteine → L-methionine + Tetrahydropteroyltri L glutamate | cytosol | 2.1.1.14 | 718274.8.4267_18.peg | -
AHCYSNS_r: S-adenosylhomocysteine nucleosidase reversible | S-Adenosyl-L-homocysteine + H2O ⇌ Adenine + S-Ribosyl-L-homocysteine | cytosol | 3.2.2.9 | AX02_RS04860 and AX02_RS04860 | -
RHCCE: S-ribosylhomocysteine cleavage enzyme | S-Ribosyl-L-homocysteine → 4,5-dihydroxy-2,3-pentanedione + L-homocysteine | cytosol | 4.4.1.21 | AX02_RS19050 or WP_001130194.1 | -
HSST: homoserine O-succinyltransferase | L-homoserine + Succinyl-CoA → CoA + O-Succinyl-L-homoserine | cytosol | 2.3.1.46 | 718274.8.4482.peg | -
RE3009C | Phosphoadenosine phosphosulfate + Reduced thioredoxin → 2 H+ + adenosine 3,5-bismonophosphate(4-) + Sulfite + Oxidized thioredoxin | cytosol | - | (AX02_RS19735 and unknown gene) or WP_000534681.1 | -
SERATi: Serine acetyltransferase (EC 2.3.1.30) | Acetyl-CoA + L-serine → O-Acetyl-L-serine + CoA | cytosol | 2.3.1.30 | 718274.8.3913_1.peg | -
r0060: L-Serine Ammonia-Lyase Ec:4.3.1.17 | L-serine → Ammonium + Pyruvate | cytosol | 4.3.1.17 | WP_000622080.1 or ((AX02_RS15710 or AX02_RS21355 or AX02_RS13400 or AX02_RS19880) and (AX02_RS19880 or AX02_RS13400 or AX02_RS21355 or AX02_RS15710)) | -